# Cardiolipin Biosynthesis CL(20:3(11Z,14Z,17Z)/18:1(9Z)/14:0/18:0) (SMP0699241)

Organism: Rattus norvegicus
Category: Metabolite Pathway / Metabolic
Propagated by homology from SMP0240694

## Summary
Cardiolipin (CL) is an important component of the inner mitochondrial membrane where it constitutes about 20% of the total lipid composition. It is essential for the optimal function of numerous enzymes that are involved in mitochondrial energy metabolism (Wikipedia). Cardiolipin biosynthesis occurs mainly in the mitochondria, but there also exists an alternative synthesis route for CDP-diacylglycerol that takes place in the endoplasmic reticulum. This second route may supplement this pathway. All membrane-localized enzymes are coloured dark green in the image. First, dihydroxyacetone phosphate (or glycerone phosphate) from glycolysis is used by the cytosolic enzyme glycerol-3-phosphate dehydrogenase [NAD(+)] to synthesize sn-glycerol 3-phosphate. Second, the mitochondrial outer membrane enzyme glycerol-3-phosphate acyltransferase esterifies an acyl-group to the sn-1 position of sn-glycerol 3-phosphate to form 1-acyl-sn-glycerol 3-phosphate (lysophosphatidic acid or LPA). Third, the enzyme 1-acyl-sn-glycerol-3-phosphate acyltransferase converts LPA into phosphatidic acid (PA or 1,2-diacyl-sn-glycerol 3-phosphate) by esterifying an acyl-group to the sn-2 position of the glycerol backbone. PA is then transferred to the inner mitochondrial membrane to continue cardiolipin synthesis. Fourth, magnesium-dependent phosphatidate cytidylyltransferase catalyzes the conversion of PA into CDP-diacylglycerol. Fifth, CDP-diacylglycerol--glycerol-3-phosphate 3-phosphatidyltransferase synthesizes phosphatidylglycerophosphate (PGP). Sixth, phosphatidylglycerophosphatase and protein-tyrosine phosphatase dephosphorylates PGP to form phosphatidylglycerol (PG). Last, cardiolipin synthase catalyzes the synthesis of cardiolipin by transferring a phosphatidyl group from a second CDP-diacylglycerol to PG. It requires a divalent metal cation cofactor.

## References
PMID 15057822, PMID 22673903, PMID 15489334, PMID 15632090